One subsystem of Andres (Talon-Jost/SynCom), a genome-scale metabolic model of an organism or community that the file does not name: 4 reactions and 2 genes.

- CTP + L-Cysteine + 4-phosphopantothenate => PPi + 2 H+ + CMP + (R)-4'-Phosphopantothenoyl-L-cysteine in the cytosol. (R)-4'-Phosphopantothenate:L-cysteine ligase (EC 6.3.2.5), encoded by gnl_DSMZ_unitig_0_quiver_consensus_6863565_6864743.
- H+ + (R)-4'-Phosphopantothenoyl-L-cysteine => CO2 + Phosphopantetheine in the cytosol. N-[(R)-4'-Phosphopantothenoyl]-L-cysteine carboxy-lyase (EC 4.1.1.36), encoded by gnl_DSMZ_unitig_0_quiver_consensus_6863565_6864743.
- ATP + Phosphopantetheine <=> PPi + Dephospho-CoA in the cytosol. ATP:pantetheine-4'-phosphate adenylyltransferase (EC 2.7.7.3), encoded by gnl_DSMZ_unitig_0_quiver_consensus_6633918_6634391.
- ATP + L-Cysteine + 4-phosphopantothenate => PPi + 2 H+ + AMP + (R)-4'-Phosphopantothenoyl-L-cysteine in the cytosol. (R)-4'-Phosphopantothenate:L-cysteine ligase (EC 6.3.2.5), encoded by gnl_DSMZ_unitig_0_quiver_consensus_6863565_6864743.

Genes: gnl_DSMZ_unitig_0_quiver_consensus_6633918_6634391, gnl_DSMZ_unitig_0_quiver_consensus_6863565_6864743

Subsystem: coenzyme A biosynthesis III (archaea)